One subsystem of Path2Models BMID000000141557, a genome-scale metabolic model of Coraliomargarita akajimensis (strain DSM 45221 / IAM 15411 / JCM 23193 / KCTC 12865): 3 reactions and 3 genes.
The model assigns no subsystems; reactions are grouped by the KEGG pathway of their KEGG reaction, so a group may be only a fragment of its pathway. Arrows are two-way because the pipeline did not curate directions.

1. ATP:D-glucose 6-phosphotransferase, EC 2.7.1.1, 2.7.1.2
   H(+) + beta-D-glucose 6-phosphate(2-) + ADP <-> ATP + D-glucopyranose  (intracellular)
   Genes: Caka_1721

2. FMNH2:NAD+ oxidoreductase, EC 1.5.1.-, 1.5.1.29, 1.5.1.39, 1.5.1.41, 1.5.1.42
   2 H(+) + NADH(2-) + flavin mononucleotide <-> FMNH2 + NAD(+)  (intracellular)
   Genes: MetaCyc_GI4D_1956_MONOMER

3. FMNH2:NADP+ oxidoreductase, EC 1.5.1.-, 1.5.1.29, 1.5.1.38, 1.5.1.39
   2 H(+) + flavin mononucleotide + NADPH <-> FMNH2 + NADP(+)  (intracellular)
   Genes: MetaCyc_GI4D_1051_MONOMER

Genes: Caka_1721, MetaCyc_GI4D_1956_MONOMER, MetaCyc_GI4D_1051_MONOMER

Subsystem: Butirosin and neomycin biosynthesis